Cardiolipin Biosynthesis CL(11:0/12:0/i-22:0/i-22:0) (SMP0257874)

Organism: Mus musculus
Category: Metabolite Pathway / Metabolic

Description
Cardiolipin (CL) is an important component of the inner mitochondrial membrane where it constitutes about 20% of the total lipid composition. It is essential for the optimal function of numerous enzymes that are involved in mitochondrial energy metabolism (Wikipedia). Cardiolipin biosynthesis occurs mainly in the mitochondria, but there also exists an alternative synthesis route for CDP-diacylglycerol that takes place in the endoplasmic reticulum. This second route may supplement this pathway. All membrane-localized enzymes are coloured dark green in the image. First, dihydroxyacetone phosphate (or glycerone phosphate) from glycolysis is used by the cytosolic enzyme glycerol-3-phosphate dehydrogenase [NAD(+)] to synthesize sn-glycerol 3-phosphate. Second, the mitochondrial outer membrane enzyme glycerol-3-phosphate acyltransferase esterifies an acyl-group to the sn-1 position of sn-glycerol 3-phosphate to form 1-acyl-sn-glycerol 3-phosphate (lysophosphatidic acid or LPA). Third, the enzyme 1-acyl-sn-glycerol-3-phosphate acyltransferase converts LPA into phosphatidic acid (PA or 1,2-diacyl-sn-glycerol 3-phosphate) by esterifying an acyl-group to the sn-2 position of the glycerol backbone. PA is then transferred to the inner mitochondrial membrane to continue cardiolipin synthesis. Fourth, magnesium-dependent phosphatidate cytidylyltransferase catalyzes the conversion of PA into CDP-diacylglycerol. Fifth, CDP-diacylglycerol--glycerol-3-phosphate 3-phosphatidyltransferase synthesizes phosphatidylglycerophosphate (PGP). Sixth, phosphatidylglycerophosphatase and protein-tyrosine phosphatase dephosphorylates PGP to form phosphatidylglycerol (PG). Last, cardiolipin synthase catalyzes the synthesis of cardiolipin by transferring a phosphatidyl group from a second CDP-diacylglycerol to PG. It requires a divalent metal cation cofactor.

References
PMID 3027100, PMID 3755721, PMID 3015943, PMID 1721057, PMID 16682971, PMID 16141072